Fatty acid synthesis in Escherichia coli 2780750
Subsystem of AGORA2 Escherichia coli 2780750, a genome-scale metabolic model of Escherichia coli 2780750, version 2.01. It holds 132 reactions and 13 genes.

1. 2-methylpropionyl-ACPmalonyl-[acyl-carrier-protein] C-acyltransferase (decarboxylating) (3OAS2M3), EC 2.3.1.41
   2-methylpropionyl-ACP,isobutyryl-ACP + proton + Malonyl-[acyl-carrier protein] → 4-methyl-3-oxo-pentanoyl-ACP + acyl carrier protein + Carbon dioxide  (cytosol)
   Genes: EC2780750_RS06110 and EC2780750_RS06090

2. 4-methyl-3-oxo-pentanoyl-ACPNADP+ oxidoreductase (3OAR4M5), EC 1.1.1.100
   4-methyl-3-oxo-pentanoyl-ACP + proton + Nicotinamide adenine dinucleotide phosphate - reduced ⇌ 4-methyl-3-hydroxy-pentanoyl-ACP + Nicotinamide adenine dinucleotide phosphate  (cytosol)
   Genes: EC2780750_RS06100

3. 3-methylbutanoyl-ACPmalonyl-[acyl-carrier-protein] C-acyltransferase (decarboxylating) (3OAS3M4), EC 2.3.1.41
   3-methylbutanoyl-ACP,isovaleryl-ACP + proton + Malonyl-[acyl-carrier protein] → 5-methyl-3-oxo-hexanoyl-ACP + acyl carrier protein + Carbon dioxide  (cytosol)
   Genes: EC2780750_RS06110 and EC2780750_RS06090

4. 5-methyl-3-oxo-hexanoyl-ACPNADP+ oxidoreductase (3OAR5M6), EC 1.1.1.100
   5-methyl-3-oxo-hexanoyl-ACP + proton + Nicotinamide adenine dinucleotide phosphate - reduced ⇌ 5-methyl-3-hydroxy-hexanoyl-ACP + Nicotinamide adenine dinucleotide phosphate  (cytosol)
   Genes: EC2780750_RS06100

5. 5-methyl-3-hydroxy-hexanoyl-ACP hydro-lyase (3HAD5M6), EC 4.2.1.59
   5-methyl-3-hydroxy-hexanoyl-ACP → 5-methyl-trans-hex-2-enoyl-ACP + Water  (cytosol)

6. 5-methyl-trans-hex-2-enoyl-ACPNAD+ oxidoreductase (A-specific) (EAR5M6x), EC 1.3.1.9
   5-methyl-trans-hex-2-enoyl-ACP + proton + Nicotinamide adenine dinucleotide - reduced → 5-methyl-hexanoyl-ACP + Nicotinamide adenine dinucleotide  (cytosol)
   Genes: EC2780750_RS07485

7. 5-methyl-hexanoyl-ACPmalonyl-[acyl-carrier-protein] C-acyltransferase (decarboxylating) (3OAS5M6), EC 2.3.1.41
   5-methyl-hexanoyl-ACP + proton + Malonyl-[acyl-carrier protein] → 7-methyl-3-oxo-octanoyl-ACP + acyl carrier protein + Carbon dioxide  (cytosol)
   Genes: EC2780750_RS06110 and EC2780750_RS06090

8. 7-methyl-3-oxo-octanoyl-ACPNADP+ oxidoreductase (3OAR7M8), EC 1.1.1.100
   7-methyl-3-oxo-octanoyl-ACP + proton + Nicotinamide adenine dinucleotide phosphate - reduced ⇌ 7-methyl-3-hydroxy-octanoyl-ACP + Nicotinamide adenine dinucleotide phosphate  (cytosol)
   Genes: EC2780750_RS06100

9. 7-methyl-3-hydroxy-octanoyl-ACP hydro-lyase (3HAD7M8), EC 4.2.1.59
   7-methyl-3-hydroxy-octanoyl-ACP → 7-methyl-trans-oct-2-enoyl-ACP + Water  (cytosol)

10. 7-methyl-trans-oct-2-enoyl-ACPNAD+ oxidoreductase (A-specific) (EAR7M8x), EC 1.3.1.9
   7-methyl-trans-oct-2-enoyl-ACP + proton + Nicotinamide adenine dinucleotide - reduced → 7-methyl-octanoyl-ACP + Nicotinamide adenine dinucleotide  (cytosol)
   Genes: EC2780750_RS07485

11. 7-methyl-octanoyl-ACPmalonyl-[acyl-carrier-protein] C-acyltransferase (decarboxylating) (3OAS7M8), EC 2.3.1.41
   7-methyl-octanoyl-ACP + proton + Malonyl-[acyl-carrier protein] → 9-methyl-3-oxo-decanoyl-ACP + acyl carrier protein + Carbon dioxide  (cytosol)
   Genes: EC2780750_RS06110 and EC2780750_RS06090

12. 9-methyl-3-oxo-decanoyl-ACPNADP+ oxidoreductase (3OAR9M10), EC 1.1.1.100
   9-methyl-3-oxo-decanoyl-ACP + proton + Nicotinamide adenine dinucleotide phosphate - reduced ⇌ 9-methyl-3-hydroxy-decanoyl-ACP + Nicotinamide adenine dinucleotide phosphate  (cytosol)
   Genes: EC2780750_RS06100

13. 9-methyl-3-hydroxy-decanoyl-ACP hydro-lyase (3HAD9M10), EC 4.2.1.59
   9-methyl-3-hydroxy-decanoyl-ACP → 9-methyl-trans-dec-2-enoyl-ACP + Water  (cytosol)

14. 9-methyl-trans-dec-2-enoyl-ACPNAD+ oxidoreductase (A-specific) (EAR9M10x), EC 1.3.1.9
   9-methyl-trans-dec-2-enoyl-ACP + proton + Nicotinamide adenine dinucleotide - reduced → 9-methyl-decanoyl-ACP + Nicotinamide adenine dinucleotide  (cytosol)
   Genes: EC2780750_RS07485

15. 9-methyl-decanoyl-ACPmalonyl-[acyl-carrier-protein] C-acyltransferase (decarboxylating) (3OAS9M10), EC 2.3.1.41
   9-methyl-decanoyl-ACP + proton + Malonyl-[acyl-carrier protein] → 11-methyl-3-oxo-dodecanoyl-ACP + acyl carrier protein + Carbon dioxide  (cytosol)
   Genes: EC2780750_RS06110 and EC2780750_RS06090

16. 11-methyl-3-oxo-dodecanoyl-ACPNADP+ oxidoreductase (3OAR11M12), EC 1.1.1.100
   11-methyl-3-oxo-dodecanoyl-ACP + proton + Nicotinamide adenine dinucleotide phosphate - reduced ⇌ 11-methyl-3-hydroxy-dodecanoyl-ACP + Nicotinamide adenine dinucleotide phosphate  (cytosol)
   Genes: EC2780750_RS06100

17. 11-methyl-3-hydroxy-dodecanoyl-ACP hydro-lyase (3HAD11M12), EC 4.2.1.59
   11-methyl-3-hydroxy-dodecanoyl-ACP → 11-methyl-trans-dodec-2-enoyl-ACP + Water  (cytosol)

18. 11-methyl-trans-dodec-2-enoyl-ACPNAD+ oxidoreductase (A-specific) (EAR11M12x), EC 1.3.1.9
   11-methyl-trans-dodec-2-enoyl-ACP + proton + Nicotinamide adenine dinucleotide - reduced → 11-methyl-dodecanoyl-ACP + Nicotinamide adenine dinucleotide  (cytosol)
   Genes: EC2780750_RS07485

19. 11-methyl-dodecanoyl-ACPmalonyl-[acyl-carrier-protein] C-acyltransferase (decarboxylating) (3OAS11M12), EC 2.3.1.41
   11-methyl-dodecanoyl-ACP + proton + Malonyl-[acyl-carrier protein] → 13-methyl-3-oxo-tetra-decanoyl-ACP + acyl carrier protein + Carbon dioxide  (cytosol)
   Genes: EC2780750_RS06090 and EC2780750_RS06110

20. 13-methyl-3-oxo-tetra-decanoyl-ACPNADP+ oxidoreductase (3OAR13M14), EC 1.1.1.100
   13-methyl-3-oxo-tetra-decanoyl-ACP + proton + Nicotinamide adenine dinucleotide phosphate - reduced ⇌ 13-methyl-3-hydroxy-tetra-decanoyl-ACP + Nicotinamide adenine dinucleotide phosphate  (cytosol)
   Genes: EC2780750_RS06100

21. 13-methyl-3-hydroxy-tetra-decanoyl-ACP hydro-lyase (3HAD13M14), EC 4.2.1.59
   13-methyl-3-hydroxy-tetra-decanoyl-ACP → 13-methyl-trans-tetra-dec-2-enoyl-ACP + Water  (cytosol)

22. 13-methyl-trans-tetra-dec-2-enoyl-ACPNAD+ oxidoreductase (A-specific) (EAR13M14x), EC 1.3.1.9
   13-methyl-trans-tetra-dec-2-enoyl-ACP + proton + Nicotinamide adenine dinucleotide - reduced → 13-methyl-tetra-decanoyl-ACP + Nicotinamide adenine dinucleotide  (cytosol)
   Genes: EC2780750_RS07485

23. 13-methyl-tetra-decanoyl-ACPmalonyl-[acyl-carrier-protein] C-acyltransferase (decarboxylating) (3OAS13M14), EC 2.3.1.41
   13-methyl-tetra-decanoyl-ACP + proton + Malonyl-[acyl-carrier protein] → 15-methyl-3-oxo-hexa-decanoyl-ACP + acyl carrier protein + Carbon dioxide  (cytosol)
   Genes: EC2780750_RS06110 and EC2780750_RS06090

24. 15-methyl-3-oxo-hexa-decanoyl-ACPNADP+ oxidoreductase (3OAR15M16), EC 1.1.1.100
   15-methyl-3-oxo-hexa-decanoyl-ACP + proton + Nicotinamide adenine dinucleotide phosphate - reduced ⇌ 15-methyl-3-hydroxy-hexa-decanoyl-ACP + Nicotinamide adenine dinucleotide phosphate  (cytosol)
   Genes: EC2780750_RS06100

25. 15-methyl-3-hydroxy-hexa-decanoyl-ACP hydro-lyase (3HAD15M16), EC 4.2.1.59
   15-methyl-3-hydroxy-hexa-decanoyl-ACP → 15-methyl-trans-hexa-dec-2-enoyl-ACP + Water  (cytosol)

26. 15-methyl-trans-hexa-dec-2-enoyl-ACPNAD+ oxidoreductase (A-specific) (EAR15M16x), EC 1.3.1.9
   15-methyl-trans-hexa-dec-2-enoyl-ACP + proton + Nicotinamide adenine dinucleotide - reduced → 15-methyl-hexa-decanoyl-ACP + Nicotinamide adenine dinucleotide  (cytosol)
   Genes: EC2780750_RS07485

27. 4-methyl-3-oxo-hexanoyl-ACPmalonyl-[acyl-carrier-protein] C-acyltransferase (decarboxylating) (3OAS4M3O6), EC 2.3.1.41
   2-methylbutanoyl-ACP,2-methylbutyryl-ACP + proton + Malonyl-[acyl-carrier protein] → 4-methyl-3-oxo-hexanoyl-ACP + acyl carrier protein + Carbon dioxide  (cytosol)
   Genes: EC2780750_RS06110 and EC2780750_RS06090

28. 4-methyl-3-oxo-hexanoyl-ACPNADP+ oxidoreductase (3OAR4M6), EC 1.1.1.100
   4-methyl-3-oxo-hexanoyl-ACP + proton + Nicotinamide adenine dinucleotide phosphate - reduced ⇌ 4-methyl-3-hydroxy-hexanoyl-ACP + Nicotinamide adenine dinucleotide phosphate  (cytosol)
   Genes: EC2780750_RS06100

29. 4-methyl-3-hydroxy-hexanoyl-ACP hydro-lyase (3HAD4M6), EC 4.2.1.59
   4-methyl-3-hydroxy-hexanoyl-ACP → 4-methyl-trans-hex-2-enoyl-ACP + Water  (cytosol)

30. 4-methyl-trans-hex-2-enoyl-ACPNAD+ oxidoreductase (A-specific) (EAR4M6x), EC 1.3.1.9
   4-methyl-trans-hex-2-enoyl-ACP + proton + Nicotinamide adenine dinucleotide - reduced → 4-methyl-hexanoyl-ACP + Nicotinamide adenine dinucleotide  (cytosol)
   Genes: EC2780750_RS07485

31. 4-methyl-hexanoyl-ACPmalonyl-[acyl-carrier-protein] C-acyltransferase (decarboxylating) (3OAS4M6), EC 2.3.1.41
   4-methyl-hexanoyl-ACP + proton + Malonyl-[acyl-carrier protein] → 6-methyl-3-oxo-octanoyl-ACP + acyl carrier protein + Carbon dioxide  (cytosol)
   Genes: EC2780750_RS06090 and EC2780750_RS06110

32. 6-methyl-3-oxo-octanoyl-ACPNADP+ oxidoreductase (3OAR6M8), EC 1.1.1.100
   6-methyl-3-oxo-octanoyl-ACP + proton + Nicotinamide adenine dinucleotide phosphate - reduced ⇌ 6-methyl-3-hydroxy-octanoyl-ACP + Nicotinamide adenine dinucleotide phosphate  (cytosol)
   Genes: EC2780750_RS06100

33. 6-methyl-3-hydroxy-octanoyl-ACP hydro-lyase (3HAD6M8), EC 4.2.1.59
   6-methyl-3-hydroxy-octanoyl-ACP → 6-methyl-trans-oct-2-enoyl-ACP + Water  (cytosol)

34. 6-methyl-trans-oct-2-enoyl-ACPNAD+ oxidoreductase (A-specific) (EAR6M8x), EC 1.3.1.9
   6-methyl-trans-oct-2-enoyl-ACP + proton + Nicotinamide adenine dinucleotide - reduced → 6-methyl-octanoyl-ACP + Nicotinamide adenine dinucleotide  (cytosol)
   Genes: EC2780750_RS07485

35. 6-methyl-octanoyl-ACPmalonyl-[acyl-carrier-protein] C-acyltransferase (decarboxylating) (3OAS6M8), EC 2.3.1.41
   6-methyl-octanoyl-ACP + proton + Malonyl-[acyl-carrier protein] → 8-methyl-3-oxo-decanoyl-ACP + acyl carrier protein + Carbon dioxide  (cytosol)
   Genes: EC2780750_RS06110 and EC2780750_RS06090

36. 8-methyl-3-oxo-decanoyl-ACPNADP+ oxidoreductase (3OAR8M10), EC 1.1.1.100
   8-methyl-3-oxo-decanoyl-ACP + proton + Nicotinamide adenine dinucleotide phosphate - reduced ⇌ 8-methyl-3-hydroxy-decanoyl-ACP + Nicotinamide adenine dinucleotide phosphate  (cytosol)
   Genes: EC2780750_RS06100

37. 8-methyl-3-hydroxy-decanoyl-ACP hydro-lyase (3HAD8M10), EC 4.2.1.59
   8-methyl-3-hydroxy-decanoyl-ACP → 8-methyl-trans-dec-2-enoyl-ACP + Water  (cytosol)

38. 8-methyl-trans-dec-2-enoyl-ACPNAD+ oxidoreductase (A-specific) (EAR8M10x), EC 1.3.1.9
   8-methyl-trans-dec-2-enoyl-ACP + proton + Nicotinamide adenine dinucleotide - reduced → 8-methyl-decanoyl-ACP + Nicotinamide adenine dinucleotide  (cytosol)
   Genes: EC2780750_RS07485

39. 8-methyl-decanoyl-ACPmalonyl-[acyl-carrier-protein] C-acyltransferase (decarboxylating) (3OAS8M10), EC 2.3.1.41
   8-methyl-decanoyl-ACP + proton + Malonyl-[acyl-carrier protein] → 10-methyl-3-oxo-dodecanoyl-ACP + acyl carrier protein + Carbon dioxide  (cytosol)
   Genes: EC2780750_RS06110 and EC2780750_RS06090

40. 10-methyl-3-oxo-dodecanoyl-ACPNADP+ oxidoreductase (3OAR10M12), EC 1.1.1.100
   10-methyl-3-oxo-dodecanoyl-ACP + proton + Nicotinamide adenine dinucleotide phosphate - reduced ⇌ 10-methyl-3-hydroxy-dodecanoyl-ACP + Nicotinamide adenine dinucleotide phosphate  (cytosol)
   Genes: EC2780750_RS06100

41. 10-methyl-3-hydroxy-dodecanoyl-ACP hydro-lyase (3HAD10M12), EC 4.2.1.59
   10-methyl-3-hydroxy-dodecanoyl-ACP → 10-methyl-trans-dodec-2-enoyl-ACP + Water  (cytosol)

42. 10-methyl-trans-dodec-2-enoyl-ACPNAD+ oxidoreductase (A-specific) (EAR10M12x), EC 1.3.1.9
   10-methyl-trans-dodec-2-enoyl-ACP + proton + Nicotinamide adenine dinucleotide - reduced → 10-methyl-dodecanoyl-ACP + Nicotinamide adenine dinucleotide  (cytosol)
   Genes: EC2780750_RS07485

43. 10-methyl-dodecanoyl-ACPmalonyl-[acyl-carrier-protein] C-acyltransferase (decarboxylating) (3OAS10M12), EC 2.3.1.41
   10-methyl-dodecanoyl-ACP + proton + Malonyl-[acyl-carrier protein] → 12-methyl-3-oxo-tetra-decanoyl-ACP + acyl carrier protein + Carbon dioxide  (cytosol)
   Genes: EC2780750_RS06110 and EC2780750_RS06090

44. 12-methyl-3-oxo-tetra-decanoyl-ACPNADP+ oxidoreductase (3OAR12M14), EC 1.1.1.100
   12-methyl-3-oxo-tetra-decanoyl-ACP + proton + Nicotinamide adenine dinucleotide phosphate - reduced ⇌ 12-methyl-3-hydroxy-tetra-decanoyl-ACP + Nicotinamide adenine dinucleotide phosphate  (cytosol)
   Genes: EC2780750_RS06100

45. 12-methyl-3-hydroxy-tetra-decanoyl-ACP hydro-lyase (3HAD12M14), EC 4.2.1.59
   12-methyl-3-hydroxy-tetra-decanoyl-ACP → 12-methyl-trans-tetra-dec-2-enoyl-ACP + Water  (cytosol)

46. 12-methyl-trans-tetra-dec-2-enoyl-ACPNAD+ oxidoreductase (A-specific) (EAR12M14x), EC 1.3.1.9
   12-methyl-trans-tetra-dec-2-enoyl-ACP + proton + Nicotinamide adenine dinucleotide - reduced → 12-methyl-tetra-decanoyl-ACP + Nicotinamide adenine dinucleotide  (cytosol)
   Genes: EC2780750_RS07485

47. 12-methyl-tetra-decanoyl-ACPmalonyl-[acyl-carrier-protein] C-acyltransferase (decarboxylating) (3OAS12M14), EC 2.3.1.41
   12-methyl-tetra-decanoyl-ACP + proton + Malonyl-[acyl-carrier protein] → 14-methyl-3-oxo-hexa-decanoyl-ACP + acyl carrier protein + Carbon dioxide  (cytosol)
   Genes: EC2780750_RS06110 and EC2780750_RS06090

48. 14-methyl-3-oxo-hexa-decanoyl-ACPNADP+ oxidoreductase (3OAR14M16), EC 1.1.1.100
   14-methyl-3-oxo-hexa-decanoyl-ACP + proton + Nicotinamide adenine dinucleotide phosphate - reduced ⇌ 14-methyl-3-hydroxy-hexa-decanoyl-ACP + Nicotinamide adenine dinucleotide phosphate  (cytosol)
   Genes: EC2780750_RS06100

49. 14-methyl-3-hydroxy-hexa-decanoyl-ACP hydro-lyase (3HAD14M16), EC 4.2.1.59
   14-methyl-3-hydroxy-hexa-decanoyl-ACP → 14-methyl-trans-hexa-dec-2-enoyl-ACP + Water  (cytosol)

50. 14-methyl-trans-hexa-dec-2-enoyl-ACPNAD+ oxidoreductase (A-specific) (EAR14M16x), EC 1.3.1.9
   14-methyl-trans-hexa-dec-2-enoyl-ACP + proton + Nicotinamide adenine dinucleotide - reduced → 14-methyl-hexa-decanoyl-ACP + Nicotinamide adenine dinucleotide  (cytosol)
   Genes: EC2780750_RS07485

51. 10-methyl-trans-undec-2-enoyl-ACPNAD+ oxidoreductase (A-specific) (EAR10M11x), EC 1.3.1.9
   10-methyl-trans-undec-2-enoyl-ACP + proton + Nicotinamide adenine dinucleotide - reduced → 10-methyl-undecanoyl-ACP + Nicotinamide adenine dinucleotide  (cytosol)
   Genes: EC2780750_RS07485

52. 10-methyl-undecanoyl-ACPmalonyl-[acyl-carrier-protein] C-acyltransferase (decarboxylating) (3OAS10M11), EC 2.3.1.41
   10-methyl-undecanoyl-ACP + proton + Malonyl-[acyl-carrier protein] → 12-methyl-3-oxo-tridecanoyl-ACP + acyl carrier protein + Carbon dioxide  (cytosol)
   Genes: EC2780750_RS06110 and EC2780750_RS06090

53. 12-methyl-3-oxo-tridecanoyl-ACPNADP+ oxidoreductase (3OAR12M13), EC 1.1.1.100
   12-methyl-3-oxo-tridecanoyl-ACP + proton + Nicotinamide adenine dinucleotide phosphate - reduced ⇌ 12-methyl-3-hydroxy-tridecanoyl-ACP + Nicotinamide adenine dinucleotide phosphate  (cytosol)
   Genes: EC2780750_RS06100

54. 12-methyl-trans-tridec-2-enoyl-ACPNAD+ oxidoreductase (A-specific) (EAR12M13x), EC 1.3.1.9
   12-methyl-trans-tridec-2-enoyl-ACP + proton + Nicotinamide adenine dinucleotide - reduced → 12-methyl-tridecanoyl-ACP + Nicotinamide adenine dinucleotide  (cytosol)
   Genes: EC2780750_RS07485

55. 12-methyl-tridecanoyl-ACPmalonyl-[acyl-carrier-protein] C-acyltransferase (decarboxylating) (3OAS12M13), EC 2.3.1.41
   12-methyl-tridecanoyl-ACP + proton + Malonyl-[acyl-carrier protein] → 14-methyl-3-oxo-pentadecanoyl-ACP + acyl carrier protein + Carbon dioxide  (cytosol)
   Genes: EC2780750_RS06090 and EC2780750_RS06110

56. 14-methyl-3-oxo-pentadecanoyl-ACPNADP+ oxidoreductase (3OAR14M15), EC 1.1.1.100
   14-methyl-3-oxo-pentadecanoyl-ACP + proton + Nicotinamide adenine dinucleotide phosphate - reduced ⇌ 14-methyl-3-hydroxy-pentadecanoyl-ACP + Nicotinamide adenine dinucleotide phosphate  (cytosol)
   Genes: EC2780750_RS06100

57. 14-methyl-trans-pentadec-2-enoyl-ACPNAD+ oxidoreductase (A-specific) (EAR14M15x), EC 1.3.1.9
   14-methyl-trans-pentadec-2-enoyl-ACP + proton + Nicotinamide adenine dinucleotide - reduced → 14-methyl-pentadecanoyl-ACP + Nicotinamide adenine dinucleotide  (cytosol)
   Genes: EC2780750_RS07485

58. 4-methyl-trans-pent-2-enoyl-ACPNAD+ oxidoreductase (A-specific) (EAR4M5x), EC 1.3.1.9
   4-methyl-trans-pent-2-enoyl-ACP + proton + Nicotinamide adenine dinucleotide - reduced → 4-methyl-pentanoyl-ACP + Nicotinamide adenine dinucleotide  (cytosol)
   Genes: EC2780750_RS07485

59. 4-methyl-pentanoyl-ACPmalonyl-[acyl-carrier-protein] C-acyltransferase (decarboxylating) (3OAS4M5), EC 2.3.1.41
   4-methyl-pentanoyl-ACP + proton + Malonyl-[acyl-carrier protein] → 6-methyl-3-oxo-heptanoyl-ACP + acyl carrier protein + Carbon dioxide  (cytosol)
   Genes: EC2780750_RS06090 and EC2780750_RS06110

60. 6-methyl-3-oxo-heptanoyl-ACPNADP+ oxidoreductase (3OAR6M7), EC 1.1.1.100
   6-methyl-3-oxo-heptanoyl-ACP + proton + Nicotinamide adenine dinucleotide phosphate - reduced ⇌ 6-methyl-3-hydroxy-heptanoyl-ACP + Nicotinamide adenine dinucleotide phosphate  (cytosol)
   Genes: EC2780750_RS06100

61. 6-methyl-trans-hept-2-enoyl-ACPNAD+ oxidoreductase (A-specific) (EAR6M7x), EC 1.3.1.9
   6-methyl-trans-hept-2-enoyl-ACP + proton + Nicotinamide adenine dinucleotide - reduced → 6-methyl-heptanoyl-ACP + Nicotinamide adenine dinucleotide  (cytosol)
   Genes: EC2780750_RS07485

62. 6-methyl-heptanoyl-ACPmalonyl-[acyl-carrier-protein] C-acyltransferase (decarboxylating) (3OAS6M7), EC 2.3.1.41
   6-methyl-heptanoyl-ACP + proton + Malonyl-[acyl-carrier protein] → 8-methyl-3-oxo-nonanoyl-ACP + acyl carrier protein + Carbon dioxide  (cytosol)
   Genes: EC2780750_RS06110 and EC2780750_RS06090

63. 8-methyl-3-oxo-nonanoyl-ACPNADP+ oxidoreductase (3OAR8M9), EC 1.1.1.100
   8-methyl-3-oxo-nonanoyl-ACP + proton + Nicotinamide adenine dinucleotide phosphate - reduced ⇌ 8-methyl-3-hydroxy-nonanoyl-ACP + Nicotinamide adenine dinucleotide phosphate  (cytosol)
   Genes: EC2780750_RS06100

64. 8-methyl-trans-non-2-enoyl-ACPNAD+ oxidoreductase (A-specific) (EAR8M9x), EC 1.3.1.9
   8-methyl-trans-non-2-enoyl-ACP + proton + Nicotinamide adenine dinucleotide - reduced → 8-methyl-nonanoyl-ACP + Nicotinamide adenine dinucleotide  (cytosol)
   Genes: EC2780750_RS07485

65. 8-methyl-nonanoyl-ACPmalonyl-[acyl-carrier-protein] C-acyltransferase (decarboxylating) (3OAS8M9), EC 2.3.1.41
   8-methyl-nonanoyl-ACP + proton + Malonyl-[acyl-carrier protein] → 10-methyl-3-oxo-undecanoyl-ACP + acyl carrier protein + Carbon dioxide  (cytosol)
   Genes: EC2780750_RS06110 and EC2780750_RS06090

66. 10-methyl-3-oxo-undecanoyl-ACPNADP+ oxidoreductase (3OAR10M11), EC 1.1.1.100
   10-methyl-3-oxo-undecanoyl-ACP + proton + Nicotinamide adenine dinucleotide phosphate - reduced ⇌ 10-methyl-3-hydroxy-undecanoyl-ACP + Nicotinamide adenine dinucleotide phosphate  (cytosol)
   Genes: EC2780750_RS06100

67. 3-hydroxyacyl-CoA dehydratase (3-hydroxyisobutyryl-CoA) (ECOAH12), EC 4.2.1.17
   2-Methylprop-2-enoyl-CoA + Water → (S)-3-Hydroxyisobutyryl-CoA  (cytosol)
   Genes: EC2780750_RS12875 or EC2780750_RS21080

68. 2-Methylprop-2-enoyl-CoA (2-Methylbut-2-enoyl-CoA) (ECOAH9), EC 4.2.1.17
   2-methylcrotonoyl-CoA(4-) + Water ⇌ (2S,3S)-3-hydroxy-2-methylbutanoyl-CoA(4-)  (cytosol)
   Genes: EC2780750_RS21080 or EC2780750_RS12875

69. 3-hydroxyacyl-CoA dehydrogenase (2-Methylacetoacetyl-CoA) (HACD9), EC 1.1.1.35
   (2S,3S)-3-hydroxy-2-methylbutanoyl-CoA(4-) + Nicotinamide adenine dinucleotide ⇌ 2-methylacetoacetyl-CoA(4-) + proton + Nicotinamide adenine dinucleotide - reduced  (cytosol)
   Genes: ((EC2780750_RS12875 or EC2780750_RS21080) and unknown gene) or (EC2780750_RS12875 or EC2780750_RS21080)

70. Fatty-Acid- Coenzyme A Ligase (Tetradecanoate) (FACOAL140i), EC 6.2.1.3
   ATP + Coenzyme A + tetradecanoate (n-C14:0) → AMP + Diphosphate + Tetradecanoyl-CoA (n-C14:0CoA)  (cytosol)
   Genes: EC2780750_RS09690 or WP_001295492.1

71. C160 Fatty Acid Activation (FACOAL160i), EC 6.2.1.3
   ATP + Coenzyme A + Hexadecanoate (n-C16:0) → AMP + Palmitoyl-CoA (n-C16:0CoA) + Diphosphate  (cytosol)
   Genes: EC2780750_RS09690 or WP_001295492.1

72. Fatty-Acid- Coenzyme A Ligase (Hexadecenoate) (FACOAL161)
   ATP + Coenzyme A + Hexadecenoate (n-C16:1) ⇌ AMP + Hexadecenoyl-CoA (n-C16:1CoA) + Diphosphate  (cytosol)
   Genes: EC2780750_RS09690 or WP_001295492.1

73. C180 Fatty Acid Activation (FACOAL180i), EC 6.2.1.3
   ATP + Coenzyme A + octadecanoate (n-C18:0) → AMP + Diphosphate + Stearoyl-CoA (n-C18:0CoA)  (cytosol)
   Genes: WP_001295492.1 or EC2780750_RS09690

74. C181 Fatty Acid Activation (FACOAL181i), EC 6.2.1.3
   ATP + Coenzyme A + octadecenoate (n-C18:1) → AMP + Octadecenoyl-CoA (n-C18:1CoA) + Diphosphate  (cytosol)
   Genes: WP_001295492.1 or EC2780750_RS09690

75. fatty-acid--CoA ligase (ANTEISO15) (FACOALAI15), EC 6.2.1.3
   ATP + Coenzyme A + Fatty acid (Anteiso-C15:0) ⇌ fa4coa,Anteiso-C15:0 CoA Anteisopentadecanoyl-CoA + AMP + Diphosphate  (cytosol)
   Genes: EC2780750_RS09690 or WP_001295492.1

76. fatty-acid--CoA ligase (ANTEISO17) (FACOALAI17), EC 6.2.1.3
   ATP + Coenzyme A + Fatty acid (Anteiso-C17:0) ⇌ fa12coa,Anteiso-C17:0 CoA Anteisoheptadecanoyl-CoA + AMP + Diphosphate  (cytosol)
   Genes: EC2780750_RS09690 or WP_001295492.1

77. fatty-acid--CoA ligase (ISO14) (FACOALI14), EC 6.2.1.3
   ATP + Coenzyme A + Fatty acid (Iso-C14:0) ⇌ AMP + fa1coa,Iso-C14:0 CoA Isotetradecanoyl-CoA + Diphosphate  (cytosol)
   Genes: WP_001295492.1 or EC2780750_RS09690

78. fatty-acid--CoA ligase (ISO15) (FACOALI15), EC 6.2.1.3
   ATP + Coenzyme A + Fatty acid (Iso-C15:0) ⇌ AMP + fa3coa,Iso-C15:0 CoA Isopentadecanoyl-CoA + Diphosphate  (cytosol)
   Genes: EC2780750_RS09690 or WP_001295492.1

79. fatty-acid--CoA ligase (ISO16) (FACOALI16), EC 6.2.1.3
   ATP + Coenzyme A + Fatty acid (iso-C16:0) ⇌ AMP + fa6coa,Iso-C16:0 CoA Isohexadecanoyl-CoA + Diphosphate  (cytosol)
   Genes: EC2780750_RS09690 or WP_001295492.1

80. fatty-acid--CoA ligase (ISO17) (FACOALI17), EC 6.2.1.3
   ATP + Coenzyme A + Fatty acid (Iso-C17:0) ⇌ AMP + fa11coa, Iso-C17:0 CoA Isoheptadecanoyl-CoA + Diphosphate  (cytosol)
   Genes: WP_001295492.1 or EC2780750_RS09690

81. 3-hydroxyacyl-CoA dehydrogenase (acetoacetyl-CoA) (HACD1), EC 1.1.1.35
   Acetoacetyl-CoA + proton + Nicotinamide adenine dinucleotide - reduced ⇌ (S)-3-hydroxybutanoyl-CoA(4-) + Nicotinamide adenine dinucleotide  (cytosol)
   Genes: ((EC2780750_RS12875 or EC2780750_RS21080) and unknown gene) or (EC2780750_RS12875 or EC2780750_RS21080)

82. 3-hydroxyacyl-CoA dehydratase (3-hydroxybutanoyl-CoA) (ECOAH1), EC 4.2.1.17
   (S)-3-hydroxybutanoyl-CoA(4-) ⇌ crotonoyl-CoA(4-) + Water  (cytosol)
   Genes: EC2780750_RS21080 or EC2780750_RS12875

83. 3-hydroxyacyl-CoA dehydrogenase (3-oxohexanoyl-CoA) (HACD2), EC 1.1.1.35
   3-Oxohexanoyl-CoA + proton + Nicotinamide adenine dinucleotide - reduced ⇌ (S)-3-Hydroxyhexanoyl-CoA + Nicotinamide adenine dinucleotide  (cytosol)
   Genes: ((EC2780750_RS21080 or EC2780750_RS12875) and unknown gene) or (EC2780750_RS12875 or EC2780750_RS21080)

84. 3-hydroxyacyl-CoA dehydrogenase (3-oxooctanoyl-CoA) (HACD3), EC 1.1.1.35
   3-Oxooctanoyl-CoA + proton + Nicotinamide adenine dinucleotide - reduced ⇌ (S)-3-Hydroxyoctanoyl-CoA + Nicotinamide adenine dinucleotide  (cytosol)
   Genes: ((EC2780750_RS21080 or EC2780750_RS12875) and unknown gene) or (EC2780750_RS12875 or EC2780750_RS21080)

85. 3-hydroxyacyl-CoA dehydratase (3-hydroxyoctanoyl-CoA) (ECOAH3), EC 4.2.1.17
   (S)-3-Hydroxyoctanoyl-CoA ⇌ Water + trans-Oct-2-enoyl-CoA  (cytosol)
   Genes: EC2780750_RS21080 or EC2780750_RS12875

86. 3-hydroxyacyl-CoA dehydrogenase (3-oxodecanoyl-CoA) (HACD4), EC 1.1.1.35
   3-Oxodecanoyl-CoA + proton + Nicotinamide adenine dinucleotide - reduced ⇌ (S)-3-Hydroxydecanoyl-CoA + Nicotinamide adenine dinucleotide  (cytosol)
   Genes: (unknown gene and (EC2780750_RS21080 or EC2780750_RS12875)) or (EC2780750_RS21080 or EC2780750_RS12875)

87. 3-hydroxyacyl-CoA dehydratase (3-hydroxydecanoyl-CoA) (ECOAH4), EC 4.2.1.17
   (S)-3-Hydroxydecanoyl-CoA ⇌ trans-Dec-2-enoyl-CoA + Water  (cytosol)
   Genes: EC2780750_RS12875 or EC2780750_RS21080

88. 3-hydroxyacyl-CoA dehydrogenase (3-oxododecanoyl-CoA) (HACD5), EC 1.1.1.35
   3-Oxododecanoyl-CoA + proton + Nicotinamide adenine dinucleotide - reduced ⇌ (S)-3-Hydroxydodecanoyl-CoA + Nicotinamide adenine dinucleotide  (cytosol)
   Genes: ((EC2780750_RS21080 or EC2780750_RS12875) and unknown gene) or (EC2780750_RS12875 or EC2780750_RS21080)

89. 3-hydroxyacyl-CoA dehydratase (3-hydroxydodecanoyl-CoA) (ECOAH5), EC 4.2.1.17
   (S)-3-Hydroxydodecanoyl-CoA ⇌ trans-Dodec-2-enoyl-CoA + Water  (cytosol)
   Genes: EC2780750_RS21080 or EC2780750_RS12875

90. 3-hydroxyacyl-CoA dehydrogenase (3-oxotetradecanoyl-CoA) (HACD6), EC 1.1.1.35
   3-Oxotetradecanoyl-CoA + proton + Nicotinamide adenine dinucleotide - reduced ⇌ (S)-3-Hydroxytetradecanoyl-CoA + Nicotinamide adenine dinucleotide  (cytosol)
   Genes: (unknown gene and (EC2780750_RS12875 or EC2780750_RS21080)) or (EC2780750_RS12875 or EC2780750_RS21080)

91. 3-hydroxyacyl-CoA dehydratase (3-hydroxytetradecanoyl-CoA) (ECOAH6), EC 4.2.1.17
   (S)-3-Hydroxytetradecanoyl-CoA ⇌ Water + trans-Tetradec-2-enoyl-CoA  (cytosol)
   Genes: EC2780750_RS12875 or EC2780750_RS21080

92. 3-hydroxyacyl-CoA dehydrogenase (3-oxohexadecanoyl-CoA) (HACD7), EC 1.1.1.35
   3-oxopalmitoyl-CoA(4-) + proton + Nicotinamide adenine dinucleotide - reduced ⇌ (S)-3-Hydroxyhexadecanoyl-CoA + Nicotinamide adenine dinucleotide  (cytosol)
   Genes: ((EC2780750_RS12875 or EC2780750_RS21080) and unknown gene) or (EC2780750_RS12875 or EC2780750_RS21080)

93. 3-hydroxyacyl-CoA dehydratase (3-hydroxyhexadecanoyl-CoA) (ECOAH7), EC 4.2.1.17
   (S)-3-Hydroxyhexadecanoyl-CoA ⇌ Water + trans-Hexadec-2-enoyl-CoA  (cytosol)
   Genes: EC2780750_RS21080 or EC2780750_RS12875

94. 3-hydroxyadipyl-CoA dehydrogenase (NADH) (HADPCOADH3), EC 1.1.1.35
   (3S)-3-Hydroxyadipyl-CoA + Nicotinamide adenine dinucleotide → proton + Nicotinamide adenine dinucleotide - reduced + 3-Oxoadipyl-CoA  (cytosol)
   Genes: (unknown gene and (EC2780750_RS21080 or EC2780750_RS12875)) or (EC2780750_RS21080 or EC2780750_RS12875)

95. beta-ketoacyl-ACP synthase (KAS14), EC 2.3.1.41
   Acetyl-ACP + proton + Malonyl-[acyl-carrier protein] → acyl carrier protein + Acetoacetyl-ACP + Carbon dioxide  (cytosol)
   Genes: (EC2780750_RS06110 and EC2780750_RS06090) or EC2780750_RS12790

96. 3-oxoacyl-[acyl-carrier-protein] reductase (n-C4:0) (3OAR40), EC 1.1.1.100
   Acetoacetyl-ACP + proton + Nicotinamide adenine dinucleotide phosphate - reduced ⇌ (3R)-3-Hydroxyacyl-[acyl-carrier protein] + Nicotinamide adenine dinucleotide phosphate  (cytosol)
   Genes: EC2780750_RS06100 or WP_001724586.1

97. 3-hydroxyacyl-[acyl-carrier-protein] dehydratase (n-C4:0) (3HAD40), EC 4.2.1.59
   (3R)-3-Hydroxyacyl-[acyl-carrier protein] → But-2-enoyl-[acyl-carrier protein] + Water  (cytosol)

98. enoyl-[acyl-carrier-protein] reductase (NADH) (n-C4:0) (EAR40x), EC 1.3.1.9
   But-2-enoyl-[acyl-carrier protein] + proton + Nicotinamide adenine dinucleotide - reduced → Butyryl-ACP (n-C4:0ACP) + Nicotinamide adenine dinucleotide  (cytosol)
   Genes: EC2780750_RS07485

99. 3-oxoacyl-[acyl-carrier-protein] synthase (n-C6:0) (3OAS60), EC 2.3.1.41
   Butyryl-ACP (n-C4:0ACP) + proton + Malonyl-[acyl-carrier protein] → 3-Oxohexanoyl-[acyl-carrier protein] + acyl carrier protein + Carbon dioxide  (cytosol)
   Genes: (EC2780750_RS06110 and EC2780750_RS06090) or EC2780750_RS12790

100. 3-oxoacyl-[acyl-carrier-protein] reductase (n-C6:0) (3OAR60), EC 1.1.1.100
   3-Oxohexanoyl-[acyl-carrier protein] + proton + Nicotinamide adenine dinucleotide phosphate - reduced ⇌ (R)-3-Hydroxyhexanoyl-[acyl-carrier protein] + Nicotinamide adenine dinucleotide phosphate  (cytosol)
   Genes: EC2780750_RS06100 or WP_001724586.1

101. 3-hydroxyacyl-[acyl-carrier-protein] dehydratase (n-C6:0) (3HAD60), EC 4.2.1.59
   (R)-3-Hydroxyhexanoyl-[acyl-carrier protein] → Water + trans-Hex-2-enoyl-[acyl-carrier protein]  (cytosol)

102. enoyl-[acyl-carrier-protein] reductase (NADH) (n-C6:0) (EAR60x), EC 1.3.1.9
   proton + Nicotinamide adenine dinucleotide - reduced + trans-Hex-2-enoyl-[acyl-carrier protein] → Hexanoyl-ACP (n-C6:0ACP) + Nicotinamide adenine dinucleotide  (cytosol)
   Genes: EC2780750_RS07485

103. 3-oxoacyl-[acyl-carrier-protein] synthase (n-C8:0) (3OAS80), EC 2.3.1.41
   proton + Hexanoyl-ACP (n-C6:0ACP) + Malonyl-[acyl-carrier protein] → 3-Oxooctanoyl-[acyl-carrier protein] + acyl carrier protein + Carbon dioxide  (cytosol)
   Genes: (EC2780750_RS06090 and EC2780750_RS06110) or EC2780750_RS12790

104. 3-oxoacyl-[acyl-carrier-protein] reductase (n-C8:0) (3OAR80), EC 1.1.1.100
   3-Oxooctanoyl-[acyl-carrier protein] + proton + Nicotinamide adenine dinucleotide phosphate - reduced ⇌ (R)-3-Hydroxyoctanoyl-[acyl-carrier protein] + Nicotinamide adenine dinucleotide phosphate  (cytosol)
   Genes: EC2780750_RS06100 or WP_001724586.1

105. 3-hydroxyacyl-[acyl-carrier-protein] dehydratase (n-C8:0) (3HAD80), EC 4.2.1.59
   (R)-3-Hydroxyoctanoyl-[acyl-carrier protein] → Water + trans-Oct-2-enoyl-[acyl-carrier protein]  (cytosol)

106. enoyl-[acyl-carrier-protein] reductase (NADH) (n-C8:0) (EAR80x), EC 1.3.1.9
   proton + Nicotinamide adenine dinucleotide - reduced + trans-Oct-2-enoyl-[acyl-carrier protein] → Nicotinamide adenine dinucleotide + Octanoyl-ACP (n-C8:0ACP)  (cytosol)
   Genes: EC2780750_RS07485

107. 3-oxoacyl-[acyl-carrier-protein] synthase (n-C10:0) (3OAS100), EC 2.3.1.41
   proton + Malonyl-[acyl-carrier protein] + Octanoyl-ACP (n-C8:0ACP) → 3-Oxodecanoyl-[acyl-carrier protein] + acyl carrier protein + Carbon dioxide  (cytosol)
   Genes: (EC2780750_RS06090 and EC2780750_RS06110) or EC2780750_RS12790

108. 3-oxoacyl-[acyl-carrier-protein] reductase (n-C10:0) (3OAR100), EC 1.1.1.100
   3-Oxodecanoyl-[acyl-carrier protein] + proton + Nicotinamide adenine dinucleotide phosphate - reduced ⇌ (R)-3-Hydroxydecanoyl-[acyl-carrier protein] + Nicotinamide adenine dinucleotide phosphate  (cytosol)
   Genes: EC2780750_RS06100 or WP_001724586.1

109. 3-hydroxyacyl-[acyl-carrier-protein] dehydratase (n-C10:0) (3HAD100), EC 4.2.1.59
   (R)-3-Hydroxydecanoyl-[acyl-carrier protein] → Water + trans-Dec-2-enoyl-[acyl-carrier protein]  (cytosol)

110. enoyl-[acyl-carrier-protein] reductase (NADH) (n-C10:0) (EAR100x), EC 1.3.1.9
   proton + Nicotinamide adenine dinucleotide - reduced + trans-Dec-2-enoyl-[acyl-carrier protein] → Decanoyl-ACP (n-C10:0ACP) + Nicotinamide adenine dinucleotide  (cytosol)
   Genes: EC2780750_RS07485

111. 3-oxoacyl-[acyl-carrier-protein] synthase (n-C12:0) (3OAS120), EC 2.3.1.41
   Decanoyl-ACP (n-C10:0ACP) + proton + Malonyl-[acyl-carrier protein] → 3-Oxododecanoyl-[acyl-carrier protein] + acyl carrier protein + Carbon dioxide  (cytosol)
   Genes: (EC2780750_RS06110 and EC2780750_RS06090) or EC2780750_RS12790

112. 3-oxoacyl-[acyl-carrier-protein] reductase (n-C12:0) (3OAR120), EC 1.1.1.100
   3-Oxododecanoyl-[acyl-carrier protein] + proton + Nicotinamide adenine dinucleotide phosphate - reduced ⇌ (R)-3-Hydroxydodecanoyl-[acyl-carrier protein] + Nicotinamide adenine dinucleotide phosphate  (cytosol)
   Genes: EC2780750_RS06100 or WP_001724586.1

113. 3-hydroxyacyl-[acyl-carrier-protein] dehydratase (n-C12:0) (3HAD120), EC 4.2.1.59
   (R)-3-Hydroxydodecanoyl-[acyl-carrier protein] → Water + trans-Dodec-2-enoyl-[acyl-carrier protein]  (cytosol)

114. enoyl-[acyl-carrier-protein] reductase (NADH) (n-C12:0) (EAR120x), EC 1.3.1.9
   proton + Nicotinamide adenine dinucleotide - reduced + trans-Dodec-2-enoyl-[acyl-carrier protein] → Dodecanoyl-ACP (n-C12:0ACP) + Nicotinamide adenine dinucleotide  (cytosol)
   Genes: EC2780750_RS07485

115. 3-oxoacyl-[acyl-carrier-protein] synthase (n-C14:0) (3OAS140), EC 2.3.1.41
   Dodecanoyl-ACP (n-C12:0ACP) + proton + Malonyl-[acyl-carrier protein] → 3-Oxotetradecanoyl-[acyl-carrier protein] + acyl carrier protein + Carbon dioxide  (cytosol)
   Genes: (EC2780750_RS06090 and EC2780750_RS06110) or EC2780750_RS12790

116. 3-oxoacyl-[acyl-carrier-protein] reductase (n-C14:0) (3OAR140), EC 1.1.1.100
   3-Oxotetradecanoyl-[acyl-carrier protein] + proton + Nicotinamide adenine dinucleotide phosphate - reduced ⇌ (R)-3-Hydroxytetradecanoyl-[acyl-carrier protein] + Nicotinamide adenine dinucleotide phosphate  (cytosol)
   Genes: EC2780750_RS06100 or WP_001724586.1

117. 3-hydroxyacyl-[acyl-carrier-protein] dehydratase (n-C14:0) (3HAD140), EC 4.2.1.59
   (R)-3-Hydroxytetradecanoyl-[acyl-carrier protein] → Water + trans-Tetradec-2-enoyl-[acyl-carrier protein]  (cytosol)

118. enoyl-[acyl-carrier-protein] reductase (NADH) (n-C14:0) (EAR140x), EC 1.3.1.9
   proton + Nicotinamide adenine dinucleotide - reduced + trans-Tetradec-2-enoyl-[acyl-carrier protein] → Myristoyl-ACP (n-C14:0ACP) + Nicotinamide adenine dinucleotide  (cytosol)
   Genes: EC2780750_RS07485

119. 3-oxoacyl-[acyl-carrier-protein] synthase (n-C16:0) (3OAS160), EC 2.3.1.41
   proton + Malonyl-[acyl-carrier protein] + Myristoyl-ACP (n-C14:0ACP) → 3-Oxohexadecanoyl-[acyl-carrier protein] + acyl carrier protein + Carbon dioxide  (cytosol)
   Genes: (EC2780750_RS06090 and EC2780750_RS06110) or EC2780750_RS12790

120. 3-oxoacyl-[acyl-carrier-protein] reductase (n-C16:0) (3OAR160), EC 1.1.1.100
   3-Oxohexadecanoyl-[acyl-carrier protein] + proton + Nicotinamide adenine dinucleotide phosphate - reduced ⇌ R-3-hydroxypalmitoyl-[acyl-carrier protein] + Nicotinamide adenine dinucleotide phosphate  (cytosol)
   Genes: EC2780750_RS06100 or WP_001724586.1

121. 3-hydroxyacyl-[acyl-carrier-protein] dehydratase (n-C16:0) (3HAD160), EC 4.2.1.59
   R-3-hydroxypalmitoyl-[acyl-carrier protein] → Water + trans-Hexadec-2-enoyl-[acyl-carrier protein]  (cytosol)

122. enoyl-[acyl-carrier-protein] reductase (NADH) (n-C16:0) (EAR160x), EC 1.3.1.9
   proton + Nicotinamide adenine dinucleotide - reduced + trans-Hexadec-2-enoyl-[acyl-carrier protein] → Nicotinamide adenine dinucleotide + Palmitoyl-ACP (n-C16:0ACP)  (cytosol)
   Genes: EC2780750_RS07485

123. 3-oxoacyl-[acyl-carrier-protein] synthase (n-C18:0) (3OAS180), EC 2.3.1.41
   proton + Malonyl-[acyl-carrier protein] + Palmitoyl-ACP (n-C16:0ACP) → 3-Oxooctadecanoyl-[acyl-carrier protein] + acyl carrier protein + Carbon dioxide  (cytosol)
   Genes: EC2780750_RS06110 and EC2780750_RS06090

124. 3-oxoacyl-[acyl-carrier-protein] reductase (n-C18:0) (3OAR180), EC 1.1.1.100
   3-Oxooctadecanoyl-[acyl-carrier protein] + proton + Nicotinamide adenine dinucleotide phosphate - reduced ⇌ (R)-3-Hydroxyoctadecanoyl-[acyl-carrier protein] + Nicotinamide adenine dinucleotide phosphate  (cytosol)
   Genes: EC2780750_RS06100

125. 3-hydroxyacyl-[acyl-carrier-protein] dehydratase (n-C18:0) (3HAD180), EC 4.2.1.59
   (R)-3-Hydroxyoctadecanoyl-[acyl-carrier protein] → Water + trans-octadec-2-enoyl-[acyl-carrier protein]  (cytosol)

126. enoyl-[acyl-carrier-protein] reductase (NADH) (n-C18:0) (EAR180x), EC 1.3.1.9
   proton + Nicotinamide adenine dinucleotide - reduced + trans-octadec-2-enoyl-[acyl-carrier protein] → Nicotinamide adenine dinucleotide + Octadecanoyl-ACP (n-C18:0ACP)  (cytosol)
   Genes: EC2780750_RS07485

127. Palmitoyl Coenzyme A Hydrolase (RE0578C)
   docosanoylcoa + Water ⇌ Coenzyme A + Behenic acid + proton  (cytosol)
   Genes: EC2780750_RS11950 or EC2780750_RS25330 or EC2780750_RS02510

128. Palmitoyl Coenzyme A Hydrolase (RE0579C), EC 3.1.2.2
   Water + tetracosanoyl-CoA (n-C24:0CoA) ⇌ Coenzyme A + proton + lignocerate  (cytosol)
   Genes: EC2780750_RS25330 or EC2780750_RS11950 or EC2780750_RS02510

129. RE3237 (RE3237C)
   Water + nervonyl coenzyme A ⇌ Coenzyme A + proton + nervonate  (cytosol)
   Genes: EC2780750_RS02510 or EC2780750_RS11950 or EC2780750_RS25330

130. RE3238 (RE3238C)
   11-cis-eicosenoyl-CoA + Water ⇌ Eicosenoic acid + Coenzyme A + proton  (cytosol)
   Genes: EC2780750_RS25330 or EC2780750_RS11950 or EC2780750_RS02510

131. RE3239 (RE3239C)
   cis-13-docosenoyl-CoA + Water ⇌ Coenzyme A + docosenoic acid (C22:1) + proton  (cytosol)
   Genes: EC2780750_RS25330 or EC2780750_RS11950 or EC2780750_RS02510

132. Fatty Acid Synthase Polyunsaturated Fatty Acid Biosynthesis (r1314), EC 2.3.1.85
   3-Oxostearoyl-ACP + proton + Nicotinamide adenine dinucleotide phosphate - reduced → 3-Hydroxystearoyl-ACP + Nicotinamide adenine dinucleotide phosphate  (cytosol)
   Genes: WP_001724586.1